Rubisco shunt in Anaerobutyricum hallii DSM 3353
Subsystem of Generated by homology with MetaCyc database (JunGeng/Microbiota-D3), a genome-scale metabolic model of Anaerobutyricum hallii DSM 3353. It holds 7 reactions and 10 genes.

1. 2,3-bisphosphoglycerate-independent phosphoglycerate mutase;2,3-bisphosphoglycerate-dependent phosphoglycerate mutase;cofactor-independent phosphoglycerate mutase, EC 5.4.2.12
   2-phospho-D-glycerate ⇌ 3-phospho-D-glycerate  (system)
   Genes: gpmI [WP_005350611.1]

2. enolase;phosphoglycerate enolase;phosphopyruvate hydratase, EC 4.2.1.11
   2-phospho-D-glycerate ⇌ phosphoenolpyruvate + H2O  (system)
   Genes: eno [WP_005346694.1] or eno [WP_022170078.1]

3. pyruvate kinase, EC 2.7.1.40
   ADP + phosphoenolpyruvate + H+ → ATP + pyruvate  (system)
   Genes: pyk [WP_005350754.1] or KDJ91_RS04020 [WP_005351249.1]

4. transketolase;D-fructose 6-phosphate:D-glyceraldehyde-3-phosphate glycolaldehydetransferase, EC 2.2.1.1
   D-erythrose 4-phosphate + D-xylulose 5-phosphate ⇌ beta-D-fructofuranose 6-phosphate + D-glyceraldehyde 3-phosphate  (system)
   Genes: KDJ91_RS02355 [WP_005343275.1] or KDJ91_RS00660 [WP_005349266.1] or KDJ91_RS00775 [WP_005349311.1]

5. transketolase;sedoheptulose-7-phosphate:D-glyceraldehyde-3-phosphate glycoaldehyde transferase, EC 2.2.1.1
   Sedoheptulose7-phosphate + D-glyceraldehyde 3-phosphate ⇌ ribose-5-phosphate + D-xylulose 5-phosphate  (system)
   Genes: KDJ91_RS02355 [WP_005343275.1] or KDJ91_RS00660 [WP_005349266.1] or KDJ91_RS00775 [WP_005349311.1]

6. ribose-5-phosphate isomerase;ribose-5-phosphate isomerase A;ribose 5-phosphate isomerase, EC 5.3.1.6
   ribose-5-phosphate ⇌ D-ribulose 5-phosphate  (system)
   Genes: rpiB [WP_005350812.1] or rpiA [WP_044922224.1]

7. ribulose-phosphate 3-epimerase;ribulose phosphate 3-epimerase;pentose-5-phosphate 3-epimerase, EC 5.1.3.1
   D-ribulose 5-phosphate ⇌ D-xylulose 5-phosphate  (system)
   Genes: rpe [WP_044922992.1]

Genes: gpmI, KDJ91_RS02355, KDJ91_RS00660, KDJ91_RS00775, eno, rpe, rpiB, rpiA, pyk, KDJ91_RS04020